Unassigned in Escherichia coli P0304816 8
Subsystem of AGORA2 Escherichia coli P0304816 8, a genome-scale metabolic model of Escherichia coli P0304816 8, version 2.01. It holds 5 reactions and 3 genes.

1. Propanoate:CoA ligase (AMP-forming) irreversible (r0318i)
   ATP + H+ + Propionate -> Propinol adenylate + Diphosphate  (cytosol)
   Genes: ECP03048168_RS22095

2. Propinol Adenylate:Coa Ligase (AMP-Forming) Ec:6.2.1.17 Ec:6.2.1.1 (r0220)
   Propinol adenylate + CoA <-> AMP + H+ + Propanoyl-CoA  (cytosol)
   Genes: ECP03048168_RS22095

3. ATP:(R)-Glycerate 3-Phosphotransferase Ec:2.7.1.31 (r0339)
   ATP + D-glycerate -> 3-Phospho-D-glycerate + ADP + H+  (cytosol)
   Genes: ECP03048168_RS02590

4. Isocitrate:NADP+ Oxidoreductase (Decarboxylating) Ec:1.1.1.42 (r0422)
   Isocitrate + NADP+ <-> oxalatosuccinate(3-) + H+ + NADPH  (cytosol)
   Genes: ECP03048168_RS06540

5. Oxalosuccinate:NADP+ Oxidoreductase (Decarboxylating) Ec:1.1.1.42 (r0082)
   oxalatosuccinate(3-) + H+ -> 2-Oxoglutarate + CO2  (cytosol)
   Genes: ECP03048168_RS06540